One subsystem of gapseq_com (YunliEricHsieh/IMIC), a genome-scale metabolic model of an organism or community that the file does not name: 7 reactions and 9 genes.
The model file names no subsystems; reactions are grouped by the subsystem or pathway that their identifiers have in BiGG, VMH, KEGG or MetaCyc, so a group may be only a fragment of its pathway.

- ATP-c0 + H2O-c0 => H+-c0 + ADP-c0 + Phosphate-c0 in the c 8. ATP phosphohydrolase, encoded by HLX50_02235.
- UTP-c0 + H2O-c0 => H+-c0 + UDP-c0 + Phosphate-c0 in the c 8. UTP phosphohydrolase, encoded by HLX50_12035.
- GTP-c0 + H2O-c0 => H+-c0 + GDP-c0 + Phosphate-c0 in the c 8. GTP phosphohydrolase, encoded by HLX50_04635.
- UTP-c0 + ATP-c0 + NH3-c0 => 2 H+-c0 + CTP-c0 + ADP-c0 + Phosphate-c0 in the c 8. UTP:ammonia ligase (ADP-forming), encoded by HLX50_10420.
- CTP-c0 + H2O-c0 => H+-c0 + CDP-c0 + Phosphate-c0 in the c 8. CTP phosphohydrolase, encoded by HLX50_05565.
- UTP-c0 + ATP-c0 + L-Glutamine-c0 + H2O-c0 => 2 H+-c0 + CTP-c0 + ADP-c0 + L-Glutamate-c0 + Phosphate-c0 in the c 8. UTP:L-glutamine amido-ligase (ADP-forming), encoded by HLX50_09775 or HLX50_11705 or HLX50_18945.
- ITP-c0 + H2O-c0 => H+-c0 + IDP-c0 + Phosphate-c0 in the c 8. ITP phosphohydrolase, encoded by HLX50_22365.

Subsystem: UTP and CTP dephosphorylation II